One subsystem of AGORA2 Campylobacter jejuni subsp jejuni 2008 988, a genome-scale metabolic model of Campylobacter jejuni subsp jejuni 2008 988, version 2.01: 15 reactions and 11 genes.

reaction | equation | compartment | EC | gene rule | PMID
1-deoxy-D-xylulose 5-phosphate synthase | Glyceraldehyde 3-phosphate + H+ + Pyruvate -> CO2 + 1-deoxy-D-xylulose 5-phosphate | cytosol | 4.1.3.37 | CJE154_RS05065 or WP_002858717.1 | -
1-deoxy-D-xylulose reductoisomerase, reversible | 1-deoxy-D-xylulose 5-phosphate + H+ + NADPH <-> 2-C-methyl-D-erythritol 4-phosphate + NADP+ | cytosol | 1.1.1.267 | CJE154_RS02040 or WP_002884178.1 | -
2-C-methyl-D-erythritol 4-phosphate cytidylyltransferase | 2-C-methyl-D-erythritol 4-phosphate + CTP + H+ -> 4-(cytidine 5-diphospho)-2-C-methyl-D-erythritol + Diphosphate | cytosol | 2.7.7.60 | CJE154_RS08660 | -
4-(cytidine 5-diphospho)-2-C-methyl-D-erythritol kinase | 4-(cytidine 5-diphospho)-2-C-methyl-D-erythritol + ATP -> 2-phospho-4-(cytidine 5-diphospho)-2-C-methyl-D-erythritol + ADP + H+ | cytosol | 2.7.1.148 | CJE154_RS01025 | -
2-C-methyl-D-erythritol 2,4-cyclodiphosphate synthase | 2-phospho-4-(cytidine 5-diphospho)-2-C-methyl-D-erythritol -> 2-C-methyl-D-erythritol 2,4-cyclodiphosphate + CMP | cytosol | 4.6.1.12 | CJE154_RS08660 | -
2C-methyl-D-erythritol 2,4 cyclodiphosphate dehydratase | 2-C-methyl-D-erythritol 2,4-cyclodiphosphate + NADH -> 1-hydroxy-2-methyl-2-(E)-butenyl 4-diphosphate + H2O + NAD+ | cytosol | 1.17.7.1 | CJE154_RS01760 | -
1-hydroxy-2-methyl-2-(E)-butenyl 4-diphosphate reductase (dmpp) | 1-hydroxy-2-methyl-2-(E)-butenyl 4-diphosphate + H+ + NADH -> Dimethylallyl diphosphate + H2O + NAD+ | cytosol | 1.17.1.2 | CJE154_RS08040 or WP_002857098.1 | -
4-hydroxy-3-methylbut-2-enyl diphosphate reductase (NADP), reversible | 1-hydroxy-2-methyl-2-(E)-butenyl 4-diphosphate + H+ + NADPH <-> Dimethylallyl diphosphate + H2O + NADP+ | cytosol | 1.17.1.2 | CJE154_RS08040 or WP_002857098.1 | -
dimethylallyl-diphosphate:leachianone-G 2-dimethylallyltransferase | Dimethylallyl diphosphate + Leachianone G <-> Diphosphate + Sophoraflavanone G | cytosol | - | CJE154_RS03720 | -
1-hydroxy-2-methyl-2-(E)-butenyl 4-diphosphate reductase (ipdp) | 1-hydroxy-2-methyl-2-(E)-butenyl 4-diphosphate + H+ + NADH -> H2O + Isopentenyl diphosphate + NAD+ | cytosol | 1.17.1.2 | WP_002857098.1 or CJE154_RS08040 | -
all-trans-Heptaprenyltransferase | all-trans-Heptaprenyl diphosphate + Isopentenyl diphosphate -> all-trans-Octaprenyl diphosphate + Diphosphate | cytosol | 2.5.1.90 | - | -
trans-hexaprenyltranstransferase | all-trans-Hexaprenyl diphosphate + Isopentenyl diphosphate -> all-trans-Heptaprenyl diphosphate + Diphosphate | cytosol | 2.5.1.30 | - | -
Hexaprenyl-pyrophosphate-synthase | Farnesyl diphosphate + 3 Isopentenyl diphosphate -> all-trans-Hexaprenyl diphosphate + 3 Diphosphate | cytosol | 2.5.1.83 | - | -
isopentenyl-diphosphateNAD(P)+ oxidoreductase | 1-hydroxy-2-methyl-2-(E)-butenyl 4-diphosphate + H+ + NADPH -> H2O + Isopentenyl diphosphate + NADP+ | cytosol | 1.17.1.2 | WP_002857098.1 or CJE154_RS08040 | -
S-prenyl-L-cysteine:oxygen oxidoreductase | H2O + O2 + Prenyl-L-cysteine -> L-cysteine + Hydrogen peroxide + Prenal | cytosol | - | WP_002852283.1 | -

Subsystem: Terpenoid backbone biosynthesis